Riboflavin metabolism in Bifidobacterium ruminantium
Subsystem of 78346.15 (emmamglass/ProbioticsAndWomensHealth), a genome-scale metabolic model of Bifidobacterium ruminantium. It holds 7 reactions and 7 genes.
The model file names no subsystems; reactions are grouped by the subsystem or pathway that their identifiers have in BiGG, VMH, KEGG or MetaCyc, so a group may be only a fragment of its pathway.
The model names genes by KEGG entries, such as bado:BBMN23_0450. These are probably homologs, not this organism's own genes.

reaction | equation | compartment | EC | gene rule | PMID
rxn33143_c: 5-Amino-6-(5-Phosphoribitylamino)Uracil:Nadp+ 1'-Oxidoreductase | 5-Amino-6--5-phosphoribitylaminouracil + NADP <-> NADPH + H+ + 5-Amino-6--5-phosphoribosylaminouracil | cytosol | 1.1.1.193 | bado:BBMN23_0450 | -
rxn31834_c: 5-amino-6-(5-phosphoribitylamino)uracil phosphatase | H2O + 5-Amino-6--5-phosphoribitylaminouracil -> 4--1-D-Ribitylamino-5-aminouracil + Phosphate | cytosol | 3.1.3.-, 3.1.3.104 | bpum:BW16_05935 or clt:CM240_0372 or erm:EYR00_04730 | -
rxn32287_c: GTP 7,8-8,9-dihydrolase (diphosphate-forming) | 3 H2O + GTP -> PPi + Formate + 3 H+ + 2,5-Diamino-6-(5'-phosphoribosylamino)-4-pyrimidineone | cytosol | 3.5.4.25 | vvm:VVMO6_02987 | -
rxn32932_c: 2,5-Diamino-6-hydroxy-4-(5-phosphoribosylamino)-pyrimidine 2-aminohydrolase | 2,5-Diamino-6-(5'-phosphoribosylamino)-4-pyrimidineone + H2O + H+ -> 5-Amino-6--5-phosphoribosylaminouracil + NH3 | cytosol | 3.5.4.26 | bado:BBMN23_0450 | -
rxn32424_c: ATP:riboflavin 5'-phosphotransferase | Riboflavin + ATP <-> ADP + FMN | cytosol | 2.7.1.26 | badl:BADO_0364 or sbr:SY1_23010 | -
rxn33129_c: ATP:FMN adenylyltransferase | ATP + FMN -> PPi + FAD | cytosol | 2.7.7.2 | badl:BADO_0364 or sbr:SY1_23010 | -
rxn38689_c: Fmn Hydrolase | H2O + FMN -> Phosphate + H+ + Riboflavin | cytosol | 3.1.3.-, 3.1.3.102, 3.1.3.2 | erm:EYR00_04730 | -

Genes: bado:BBMN23_0450, bpum:BW16_05935, clt:CM240_0372, erm:EYR00_04730, vvm:VVMO6_02987, badl:BADO_0364, sbr:SY1_23010